Transport [c, n] in Saccharomyces cerevisiae S288C
Subsystem of The Consensus Genome-Scale Metabolic Model of Yeast (hongzhonglu/digital_cell_course), a genome-scale metabolic model of Saccharomyces cerevisiae S288C. It holds 49 reactions.

reaction | equation | compartment | EC | gene rule | PMID
r_1560: 1D-myo-inositol 1,3,4,5,6-pentakisphosphate diffusion | myo-inositol 1,3,4,5,6-pentakisphosphate [cytoplasm] <=> myo-inositol 1,3,4,5,6-pentakisphosphate [nucleus] | several | - | - | -
r_1587: 2-oxoglutarate transport | 2-oxoglutarate [cytoplasm] <=> 2-oxoglutarate [nucleus] | several | - | - | -
r_1635: acetate transport | acetate [cytoplasm] <=> acetate [nucleus] | several | - | - | -
r_1637: acetyl-CoA transport | acetyl-CoA [cytoplasm] <=> acetyl-CoA [nucleus] | several | - | - | -
r_1644: ADP transport | ADP [cytoplasm] <=> ADP [nucleus] | several | - | - | -
r_1656: AMP transport | AMP [nucleus] <=> AMP [cytoplasm] | several | - | - | -
r_1660: ATP diffusion | ATP [cytoplasm] <=> ATP [nucleus] | several | - | - | -
r_1669: bicarbonate transport | bicarbonate [cytoplasm] <=> bicarbonate [nucleus] | several | - | - | -
r_1675: CDP transport | CDP [cytoplasm] <=> CDP [nucleus] | several | - | - | -
r_1694: CO2 transport | carbon dioxide [nucleus] <=> carbon dioxide [cytoplasm] | several | - | - | -
r_1699: coenzyme A transport | coenzyme A [cytoplasm] <=> coenzyme A [nucleus] | several | - | - | -
r_1720: dADP transport | dADP [cytoplasm] <=> dADP [nucleus] | several | - | - | -
r_1721: dCDP transport | dCDP [cytoplasm] <=> dCDP [nucleus] | several | - | - | -
r_1726: deamino-NAD+ diffusion | deamido-NAD(+) [cytoplasm] <=> deamido-NAD(+) [nucleus] | several | - | - | -
r_1737: dGDP transport | dGDP [cytoplasm] <=> dGDP [nucleus] | several | - | - | -
r_1751: dUDP diffusion | dUDP [cytoplasm] <=> dUDP [nucleus] | several | - | - | -
r_1752: dUMP transport | dUMP [cytoplasm] <=> dUMP [nucleus] | several | - | - | -
r_1802: GDP transport | GDP [cytoplasm] <=> GDP [nucleus] | several | - | - | -
r_1829: H+ diffusion | H+ [cytoplasm] <=> H+ [nucleus] | several | - | - | -
r_1839: hydrogen peroxide transport | hydrogen peroxide [cytoplasm] <=> hydrogen peroxide [nucleus] | several | - | - | -
r_1849: inositol hexakisphosphate transport | myo-inositol hexakisphosphate [cytoplasm] <=> myo-inositol hexakisphosphate [nucleus] | several | - | - | -
r_1890: L-glutamate transport | L-glutamate [cytoplasm] <=> L-glutamate [nucleus] | several | - | - | -
r_1892: L-glutamine transport | L-glutamine [cytoplasm] <=> L-glutamine [nucleus] | several | - | - | -
r_1966: nicotinamide diffusion | nicotinamide [cytoplasm] <=> nicotinamide [nucleus] | several | - | - | -
r_1970: NMN transport | NMN [cytoplasm] <=> NMN [nucleus] | several | - | - | -
r_2089: UMP transport | UMP [cytoplasm] <=> UMP [nucleus] | several | - | - | -
r_2097: water diffusion | H2O [cytoplasm] <=> H2O [nucleus] | several | - | - | -
r_3632: 1-phosphatidyl-1D-myo-inositol 4,5-bisphosphate (1-16:0, 2-16:1) transport, nucleus-cytoplasm | 1-phosphatidyl-1D-myo-inositol 4,5-bisphosphate (1-16:0, 2-16:1) [nucleus] <=> 1-phosphatidyl-1D-myo-inositol 4,5-bisphosphate (1-16:0, 2-16:1) [cytoplasm] | several | - | - | -
r_3633: 1-phosphatidyl-1D-myo-inositol 4,5-bisphosphate (1-16:1, 2-16:1) transport, nucleus-cytoplasm | 1-phosphatidyl-1D-myo-inositol 4,5-bisphosphate (1-16:1, 2-16:1) [nucleus] <=> 1-phosphatidyl-1D-myo-inositol 4,5-bisphosphate (1-16:1, 2-16:1) [cytoplasm] | several | - | - | -
r_3634: 1-phosphatidyl-1D-myo-inositol 4,5-bisphosphate (1-18:0, 2-16:1) transport, nucleus-cytoplasm | 1-phosphatidyl-1D-myo-inositol 4,5-bisphosphate (1-18:0, 2-16:1) [nucleus] <=> 1-phosphatidyl-1D-myo-inositol 4,5-bisphosphate (1-18:0, 2-16:1) [cytoplasm] | several | - | - | -
r_3635: 1-phosphatidyl-1D-myo-inositol 4,5-bisphosphate (1-18:1, 2-16:1) transport, nucleus-cytoplasm | 1-phosphatidyl-1D-myo-inositol 4,5-bisphosphate (1-18:1, 2-16:1) [nucleus] <=> 1-phosphatidyl-1D-myo-inositol 4,5-bisphosphate (1-18:1, 2-16:1) [cytoplasm] | several | - | - | -
r_3636: 1-phosphatidyl-1D-myo-inositol 4,5-bisphosphate (1-16:0, 2-18:1) transport, nucleus-cytoplasm | 1-phosphatidyl-1D-myo-inositol 4,5-bisphosphate (1-16:0, 2-18:1) [nucleus] <=> 1-phosphatidyl-1D-myo-inositol 4,5-bisphosphate (1-16:0, 2-18:1) [cytoplasm] | several | - | - | -
r_3637: 1-phosphatidyl-1D-myo-inositol 4,5-bisphosphate (1-16:1, 2-18:1) transport, nucleus-cytoplasm | 1-phosphatidyl-1D-myo-inositol 4,5-bisphosphate (1-16:1, 2-18:1) [nucleus] <=> 1-phosphatidyl-1D-myo-inositol 4,5-bisphosphate (1-16:1, 2-18:1) [cytoplasm] | several | - | - | -
r_3638: 1-phosphatidyl-1D-myo-inositol 4,5-bisphosphate (1-18:0, 2-18:1) transport, nucleus-cytoplasm | 1-phosphatidyl-1D-myo-inositol 4,5-bisphosphate (1-18:0, 2-18:1) [nucleus] <=> 1-phosphatidyl-1D-myo-inositol 4,5-bisphosphate (1-18:0, 2-18:1) [cytoplasm] | several | - | - | -
r_3639: 1-phosphatidyl-1D-myo-inositol 4,5-bisphosphate (1-18:1, 2-18:1) transport, nucleus-cytoplasm | 1-phosphatidyl-1D-myo-inositol 4,5-bisphosphate (1-18:1, 2-18:1) [nucleus] <=> 1-phosphatidyl-1D-myo-inositol 4,5-bisphosphate (1-18:1, 2-18:1) [cytoplasm] | several | - | - | -
r_3640: diglyceride (1-16:0, 2-16:1) transport, nucleus-cytoplasm | diglyceride (1-16:0, 2-16:1) [nucleus] <=> diglyceride (1-16:0, 2-16:1) [cytoplasm] | several | - | - | -
r_3641: diglyceride (1-16:1, 2-16:1) transport, nucleus-cytoplasm | diglyceride (1-16:1, 2-16:1) [nucleus] <=> diglyceride (1-16:1, 2-16:1) [cytoplasm] | several | - | - | -
r_3642: diglyceride (1-18:0, 2-16:1) transport, nucleus-cytoplasm | diglyceride (1-18:0, 2-16:1) [nucleus] <=> diglyceride (1-18:0, 2-16:1) [cytoplasm] | several | - | - | -
r_3643: diglyceride (1-18:1, 2-16:1) transport, nucleus-cytoplasm | diglyceride (1-18:1, 2-16:1) [nucleus] <=> diglyceride (1-18:1, 2-16:1) [cytoplasm] | several | - | - | -
r_3644: diglyceride (1-16:0, 2-18:1) transport, nucleus-cytoplasm | diglyceride (1-16:0, 2-18:1) [nucleus] <=> diglyceride (1-16:0, 2-18:1) [cytoplasm] | several | - | - | -
r_3645: diglyceride (1-16:1, 2-18:1) transport, nucleus-cytoplasm | diglyceride (1-16:1, 2-18:1) [nucleus] <=> diglyceride (1-16:1, 2-18:1) [cytoplasm] | several | - | - | -
r_3646: diglyceride (1-18:0, 2-18:1) transport, nucleus-cytoplasm | diglyceride (1-18:0, 2-18:1) [nucleus] <=> diglyceride (1-18:0, 2-18:1) [cytoplasm] | several | - | - | -
r_3647: diglyceride (1-18:1, 2-18:1) transport, nucleus-cytoplasm | diglyceride (1-18:1, 2-18:1) [nucleus] <=> diglyceride (1-18:1, 2-18:1) [cytoplasm] | several | - | - | -
r_4603: ADP-ribose transport | ADP-ribose [cytoplasm] <=> ADP-ribose [nucleus] | several | - | - | -
r_4610: UDP transport | UDP [cytoplasm] <=> UDP [nucleus] | several | - | - | -
r_4612: TRX1 disulphide transport | TRX1 disulphide [cytoplasm] <=> TRX1 disulphide [nucleus] | several | - | - | -
r_4614: (R)-acetoin transport | (R)-acetoin [cytoplasm] + H+ [cytoplasm] <=> H+ [nucleus] + (R)-acetoin [nucleus] | several | - | - | -
r_4617: S-adenosyl-L-methionine transport | S-adenosyl-L-methionine [cytoplasm] <=> S-adenosyl-L-methionine [nucleus] | several | - | - | -
r_4746: polyphosphate transport, c-n | H+ [cytoplasm] + polyphosphate [cytoplasm] <=> H+ [nucleus] + polyphosphate [nucleus] | several | - | - | -